One subsystem of EMBL GEMs Lactobacillus agilis La3, a genome-scale metabolic model of Lactobacillus agilis La3: 75 reactions and 61 genes.
The model file names no subsystems; reactions are grouped by the subsystem or pathway that their identifiers have in BiGG, VMH, KEGG or MetaCyc, so a group may be only a fragment of its pathway.

- H+ [extracellular space] + 2 Hydroxymethyl phenol [extracellular space] ⇌ H+ [cytosol] + 2 Hydroxymethyl phenol [cytosol]. 2  hydroxymethyl phenol transport inout via proton symport, no gene assigned.
- H+ [extracellular space] + 2-Phosphoglycolate [extracellular space] ⇌ 2-Phosphoglycolate [cytosol] + H+ [cytosol]. 2 Phosphoglycolate transport inout via proton symport, no gene assigned.
- L Arabinitol [extracellular space] ⇌ L Arabinitol [cytosol]. L arabinitol transport via passive diffusion, no gene assigned.
- 4-Aminobenzoate [extracellular space] ⇌ 4-Aminobenzoate [cytosol]. 4 aminobenzoate extracellular to cytosol, no gene assigned.
- Adenosine [extracellular space] + H+ [extracellular space] → Adenosine [cytosol] + H+ [cytosol]. Adenosine transport in via proton symport, no gene assigned.
- L-Arabinose [extracellular space] + H+ [extracellular space] ⇌ L-Arabinose [cytosol] + H+ [cytosol]. L-arabinose transport via proton symport, no gene assigned.
- Phosphoenolpyruvate [cytosol] + Arbutin [extracellular space] → Arbutin 6-phosphate [cytosol] + Pyruvate [cytosol]. Arbutin transport via PEPPyr PTS, encoded by N4597_RS08490 [WP_050610945_1] and WP_094130141.1 and WP_094130340.1.
- L-Aspartate [extracellular space] + H+ [extracellular space] ⇌ L-Aspartate [cytosol] + H+ [cytosol]. L aspartate reversible transport via proton symport, encoded by WP_094130294.1.
- ATP [cytosol] + Calcium [cytosol] + H2O [cytosol] → ADP [cytosol] + H+ [cytosol] + Phosphate [cytosol] + Calcium [extracellular space]. Calcium efflux  via ABC system (EC 3.6.3, 3.6.3.8), encoded by WP_094130760.1.
- ATP [cytosol] + Cadmium [cytosol] + H2O [cytosol] → ADP [cytosol] + H+ [cytosol] + Phosphate [cytosol] + Cadmium [extracellular space]. Cadmium transport out via ABC system (EC 3.6.3.46), encoded by WP_089144630.1 or WP_094129472.1 or WP_094130991.1.
- ATP [cytosol] + H2O [cytosol] + Co2+ [extracellular space] → ADP [cytosol] + Co2+ [cytosol] + H+ [cytosol] + Phosphate [cytosol]. Cobalt transport via ABC system, encoded by (WP_094130650.1 and WP_094130652.1) or (N4597_RS01535 [WP_089144506_1] and WP_089144517.1 and WP_094131245.1).
- CoA [extracellular space] ⇌ CoA [cytosol]. COAt, no gene assigned.
- H+ [extracellular space] + Diacetyl [cytosol] → H+ [cytosol] + Diacetyl [extracellular space]. Diacetyl transport out via proton antiport, no gene assigned.
- D-Alanine [extracellular space] + H+ [extracellular space] ⇌ D-Alanine [cytosol] + H+ [cytosol]. D-alanine transport via proton symport, encoded by WP_094128052.1 or WP_094128324.1.
- Dodecanoate (n-C12:0) [periplasm] + H+ [periplasm] → Dodecanoate (n-C12:0) [cytosol] + H+ [cytosol]. Dodecanoate transport via proton symport, no gene assigned.
- H+ [extracellular space] + Dextrin [extracellular space] → H+ [cytosol] + Dextrin [cytosol]. Dextrin transport in via proton symport, no gene assigned.
- ATP [cytosol] + H2O [cytosol] + Cys-Gly [extracellular space] → ADP [cytosol] + Cys-Gly [cytosol] + H+ [cytosol] + Phosphate [cytosol]. Dipeptide transport via ABC system  cgly, encoded by N4597_RS01085 [WP_050611281_1] and WP_094131173.1 and opp3b [WP_094131175_1] and WP_094131177.1.
- H+ [extracellular space] + D-Serine [extracellular space] ⇌ H+ [cytosol] + D-Serine [cytosol]. D-serine transport via proton symport, encoded by WP_094128052.1 or WP_094128324.1.
- ATP [cytosol] + H2O [cytosol] + Fe2+ [extracellular space] → ADP [cytosol] + Fe2+ [cytosol] + H+ [cytosol] + Phosphate [cytosol]. Iron (II) transport via ABC system, encoded by WP_094129789.1 or (WP_050612409.1 and WP_094129789.1).
- H+ [extracellular space] + Folate [extracellular space] ⇌ H+ [cytosol] + Folate [cytosol]. Folate transport via proton simport, no gene assigned.
- Phosphoenolpyruvate [cytosol] + D-Fructose [extracellular space] → D-Fructose 1-phosphate [cytosol] + Pyruvate [cytosol]. D-fructose transport via PEP:Pyr PTS, encoded by WP_056976924.1 or (N4597_RS08490 [WP_050610945_1] and WP_056976924.1 and WP_094130340.1).
- D-Fructose [periplasm] + H+ [periplasm] → D-Fructose [cytosol] + H+ [cytosol]. D-fructose transport in via proton symport (periplasm), no gene assigned.
- Fumarate [extracellular space] + H+ [extracellular space] ⇌ Fumarate [cytosol] + H+ [cytosol]. Fumarate reversible transport via symport, no gene assigned.
- ATP [cytosol] + H2O [cytosol] + D-Galactose [extracellular space] → ADP [cytosol] + D-Galactose [cytosol] + H+ [cytosol] + Phosphate [cytosol]. D-galactose transport via ABC system (EC 3.6.3.17), encoded by WP_094128105.1.
- D-Galactonate [extracellular space] + H+ [extracellular space] ⇌ D-Galactonate [cytosol] + H+ [cytosol]. D-galactonate transport via proton symport, reversible, encoded by WP_094131440.1.
- Phosphoenolpyruvate [cytosol] + Galactitol [extracellular space] → Galactitol 1-phosphate [cytosol] + Pyruvate [cytosol]. Galactitol transport via PEP:Pyr PTS, no gene assigned.
- D-Galacturonate [extracellular space] + H+ [extracellular space] ⇌ D-Galacturonate [cytosol] + H+ [cytosol]. D-galacturonate transport via proton symport, reversible, encoded by WP_094129576.1.
- Phosphoenolpyruvate [cytosol] + D-Glucosamine [extracellular space] → D-Glucosamine 6-phosphate [cytosol] + Pyruvate [cytosol]. D-glucosamine transport via PEP:Pyr PTS, encoded by N4597_RS08490 [WP_050610945_1] and WP_094127674.1 and WP_094130340.1.
- D-Gluconate [extracellular space] + H+ [extracellular space] ⇌ D-Gluconate [cytosol] + H+ [cytosol]. D-gluconate transport via proton symport, reversible, no gene assigned.
- Phosphoenolpyruvate [cytosol] + D-Glucose [extracellular space] → D-Glucose 6-phosphate [cytosol] + Pyruvate [cytosol]. D-glucose transport via PEP:Pyr PTS, encoded by N4597_RS08490 [WP_050610945_1] and N4597_RS08730 [WP_089143970_1] and WP_094130340.1.
- D-Glucuronate [extracellular space] + H+ [extracellular space] ⇌ D-Glucuronate [cytosol] + H+ [cytosol]. D-glucuronate transport via proton symport, reversible, encoded by WP_094129576.1.
- ATP [cytosol] + H2O [cytosol] + L-Glutamine [extracellular space] → ADP [cytosol] + L-Glutamine [cytosol] + H+ [cytosol] + Phosphate [cytosol]. L-glutamine transport via ABC system (EC 3.6.3.21), encoded by N4597_RS01055 [WP_050611287_1] and N4597_RS01040 [WP_050611547_1] and N4597_RS01050 [WP_056976659_1] and WP_094131448.1.
- ATP [cytosol] + H2O [cytosol] + L-Glutamate [extracellular space] → ADP [cytosol] + L-Glutamate [cytosol] + H+ [cytosol] + Phosphate [cytosol]. L-glutamate transport via ABC system (EC 3.6.3.21), encoded by N4597_RS03840 [WP_050611970_1] and WP_094129990.1.
- L-Glutamate [extracellular space] + H+ [extracellular space] ⇌ L-Glutamate [cytosol] + H+ [cytosol]. L glutamate transport via proton symport  reversible, encoded by WP_094130294.1.
- L-Glutamate [extracellular space] + Sodium [extracellular space] → L-Glutamate [cytosol] + Sodium [cytosol]. Na+/glutamate symport, encoded by WP_094130294.1.
- Glycine betaine [extracellular space] + H+ [extracellular space] ⇌ Glycine betaine [cytosol] + H+ [cytosol]. Glycine betaine transport via proton symport, reversible, encoded by WP_094129683.1.
- Glycerol [extracellular space] → Glycerol [cytosol]. Glycerol transport via uniport (facilitated diffusion), encoded by WP_094130636.1.
- H+ [extracellular space] + L-Histidine [extracellular space] ⇌ H+ [cytosol] + L-Histidine [cytosol]. L histidine reversible transport via proton symport, encoded by WP_094130938.1.
- H+ [extracellular space] + Hydroquinone [extracellular space] ⇌ H+ [cytosol] + Hydroquinone [cytosol]. Hydroquinone transport inout via proton symport, no gene assigned.
- H+ [extracellular space] + L-Isoleucine [extracellular space] ⇌ H+ [cytosol] + L-Isoleucine [cytosol]. L isoleucine reversible transport via proton symport, encoded by WP_094127523.1.
- H+ [extracellular space] + Inosine [extracellular space] → H+ [cytosol] + Inosine [cytosol]. Inosine transport in via proton symport, no gene assigned.
- H+ [extracellular space] + L-Leucine [extracellular space] ⇌ H+ [cytosol] + L-Leucine [cytosol]. L leucine reversible transport via proton symport, encoded by WP_094127523.1.
- ATP [cytosol] + H2O [cytosol] + Maltose [extracellular space] → ADP [cytosol] + H+ [cytosol] + Maltose [cytosol] + Phosphate [cytosol]. Maltose transport via ABC system (EC 3.6.3.19), encoded by WP_094127726.1 and WP_094127729.1 and WP_094127732.1.
- ATP [cytosol] + H2O [cytosol] + Maltoheptaose [extracellular space] → ADP [cytosol] + H+ [cytosol] + Maltoheptaose [cytosol] + Phosphate [cytosol]. MALTHPabc, no gene assigned.
- H+ [extracellular space] + D-Mannose 1-phosphate [extracellular space] ⇌ H+ [cytosol] + D-Mannose 1-phosphate [cytosol]. MAN1P transport inout via proton symport, no gene assigned.
- ATP [cytosol] + H2O [cytosol] + L-Methionine [extracellular space] → ADP [cytosol] + H+ [cytosol] + L-Methionine [cytosol] + Phosphate [cytosol]. L-methionine transport via ABC system, encoded by WP_050610639.1 and N4597_RS10225 [WP_056976783_1] and WP_094130833.1.
- ATP [cytosol] + H2O [cytosol] + L Methionine S oxide [extracellular space] → ADP [cytosol] + H+ [cytosol] + Phosphate [cytosol] + L Methionine S oxide [cytosol]. L methionine S oxide transport via ABC system, encoded by WP_050610639.1 and N4597_RS10225 [WP_056976783_1] and WP_094130833.1.
- ATP [cytosol] + H2O [cytosol] + L methionine R oxide [extracellular space] → ADP [cytosol] + H+ [cytosol] + Phosphate [cytosol] + L methionine R oxide [cytosol]. L methionine R oxide transport via ABC system, encoded by WP_050610639.1 and N4597_RS10225 [WP_056976783_1] and WP_094130833.1.
- ATP [cytosol] + H2O [cytosol] + Magnesium [extracellular space] → ADP [cytosol] + H+ [cytosol] + Magnesium [cytosol] + Phosphate [cytosol]. Magnesium transport via ABC system (EC 3.6.3.2), encoded by WP_089144829.1.
- Magnesium [extracellular space] → Magnesium [cytosol]. Magnesium transport in/out via permease (no H+), encoded by mgtE [WP_094130307_1].
- Phosphoenolpyruvate [cytosol] + D-Mannitol [extracellular space] → D-Mannitol 1-phosphate [cytosol] + Pyruvate [cytosol]. Mannitol transport via PEP:Pyr PTS, encoded by N4597_RS08490 [WP_050610945_1] and N4597_RS10630 [WP_056975608_1] and WP_094130340.1.
- H+ [extracellular space] + Mn2+ [extracellular space] → H+ [cytosol] + Mn2+ [cytosol]. Manganese transport in via proton symport, encoded by WP_094129451.1.
- ATP [cytosol] + H2O [cytosol] + Nickel [extracellular space] → ADP [cytosol] + H+ [cytosol] + Nickel [cytosol] + Phosphate [cytosol]. Nickel transport via ABC system (EC 3.6.3.24), no gene assigned.
- H+ [periplasm] + Undecaprenyl diphosphate galactose-rhamnose-mannose-abequose-acetyl [cytosol] → H+ [cytosol] + Undecaprenyl diphosphate galactose-rhamnose-mannose-abequose-acetyl [periplasm]. O-antigen unit (O5) translocase, no gene assigned.
- Undecaprenyl diphosphate galactose-rhamnose-mannose-abequose-acetyl [periplasm] → Undecaprenyl diphosphate galactose-rhamnose-mannose-abequose-acetyl [extracellular space]. O-antigen unit (O5) translocase, no gene assigned.
- H+ [periplasm] + Octadecanoate (n-C18:0) [periplasm] → H+ [cytosol] + Octadecanoate (n-C18:0) [cytosol]. Octadecanoate transport via proton symport, no gene assigned.
- H+ [periplasm] + Octadecenoate (n-C18:1) [periplasm] → H+ [cytosol] + Octadecenoate (n-C18:1) [cytosol]. Octadecenoate transport via proton symport, no gene assigned.
- H+ [extracellular space] + L Ornithine [extracellular space] → H+ [cytosol] + L Ornithine [cytosol]. Ornithine transport in via proton symport, no gene assigned.
- H+ [extracellular space] + L-Phenylalanine [extracellular space] ⇌ H+ [cytosol] + L-Phenylalanine [cytosol]. L phenylalanine reversible transport via proton symport, no gene assigned.
- ATP [cytosol] + H2O [cytosol] + Phosphate [extracellular space] → ADP [cytosol] + H+ [cytosol] + 2 Phosphate [cytosol]. Phosphate transport via ABC system (EC 3.6.3.27), encoded by WP_094128007.1 or (pstA [WP_056976209_1] and WP_089143931.1 and pstC [WP_089143932_1] and WP_094128007.1 and WP_094131299.1).
- H+ [extracellular space] + Riboflavin [extracellular space] → H+ [cytosol] + Riboflavin [cytosol]. Riboflavin transport in via proton symport, encoded by WP_094129342.1.
- Phosphoenolpyruvate [cytosol] + Salicin [extracellular space] → Pyruvate [cytosol] + Salicin 6-phosphate [cytosol]. Salicin transport via PEP:Pyr PTS, encoded by WP_094127674.1 or (N4597_RS08490 [WP_050610945_1] and WP_094130141.1 and WP_094130340.1).
- H+ [extracellular space] + L-Serine [extracellular space] ⇌ H+ [cytosol] + L-Serine [cytosol]. L serine reversible transport via proton symport, encoded by WP_094128052.1 or WP_094128324.1.
- ATP [cytosol] + H2O [cytosol] + Spermidine [extracellular space] → ADP [cytosol] + H+ [cytosol] + Phosphate [cytosol] + Spermidine [cytosol]. Spermidine transport via ABC system (EC 3.6.3.31), encoded by N4597_RS00535 [WP_056976112_1] and WP_094131015.1 and WP_094131017.1 and WP_094131019.1.
- Sulfur [extracellular space] ⇌ Sulfur [cytosol]. Sulfur diffusion, spontaneous (no gene).
- Phosphoenolpyruvate [cytosol] + Sucrose [extracellular space] → Pyruvate [cytosol] + Sucrose 6-phosphate [cytosol]. Sucrose transport via PEP:Pyr PTS, encoded by WP_094131432.1.
- H+ [extracellular space] + L-Tryptophan [extracellular space] ⇌ H+ [cytosol] + L-Tryptophan [cytosol]. L tryptophan reversible transport via proton symport, no gene assigned.
- H+ [extracellular space] + L-Tyrosine [extracellular space] ⇌ H+ [cytosol] + L-Tyrosine [cytosol]. L tyrosine reversible transport via proton symport, no gene assigned.
- H+ [extracellular space] + Uracil [extracellular space] → H+ [cytosol] + Uracil [cytosol]. Uracil transport in via proton symport, encoded by N4597_RS05080 [WP_056977903_1].
- H+ [extracellular space] + Urate [extracellular space] ⇌ H+ [cytosol] + Urate [cytosol]. Urate permease, encoded by WP_094129538.1.
- H+ [extracellular space] + L-Valine [extracellular space] ⇌ H+ [cytosol] + L-Valine [cytosol]. L valine reversible transport via proton symport, encoded by WP_094127523.1.
- H+ [extracellular space] + Xanthine [extracellular space] → H+ [cytosol] + Xanthine [cytosol]. Xanthine transport in via proton symport, encoded by WP_094129538.1.
- ATP [cytosol] + H2O [cytosol] + Zinc [extracellular space] → ADP [cytosol] + H+ [cytosol] + Phosphate [cytosol] + Zinc [cytosol]. Zinc transport via ABC system (EC 3.6.3.5), no gene assigned.
- ATP [cytosol] + H2O [cytosol] + Cu2+ [extracellular space] → ADP [cytosol] + Cu2+ [cytosol] + H+ [cytosol] + Phosphate [cytosol]. Copper transport via ABC system (EC 3.6.3.4), no gene assigned.
- ATP [cytosol] + Cu2+ [cytosol] + H2O [cytosol] → ADP [cytosol] + H+ [cytosol] + Phosphate [cytosol] + Cu2+ [extracellular space]. Copper export via ATPase (EC 3.6.3.4), encoded by WP_094130780.1.

Subsystem: Transport